Valine, leucine and isoleucine degradation - Peribacillus sp. RS7
KEGG pathway perr00280
Organism: Peribacillus sp. RS7 (Prokaryotes > Bacteria > Bacilli > Peribacillus)
Derived from the reference map by orthology, which does not show that the pathway is active here.
Only part of this genome's gene assignments is listed here.
Class: Metabolism > Amino acid metabolism

## Reactions
- Enzyme N6-(dihydrolipoyl)lysine => Enzyme N6-(lipoyl)lysine. Enzyme N6-(dihydrolipoyl)lysine + NAD+ <=> Enzyme N6-(lipoyl)lysine + NADH + H+ (R07618, EC 1.8.1.4). Catalysed by dihydrolipoyl dehydrogenase: lpdA (ACDZ29_00640), lpdA (ACDZ29_17970).
- (R)-Methylmalonyl-CoA <=> Succinyl-CoA (R00833, EC 5.4.99.2). Catalysed by methylmalonyl-CoA mutase: scpA (ACDZ29_00615).
